Latilactobacillus_curvatus_ELA204029_testmultiplegenomes (TheMEMOLab/SalmonMicrobialGenomeAtlas_SMGA): Alanine and aspartate metabolism
Organism: Latilactobacillus curvatus
7 reactions and 8 genes.

reaction | equation | compartment | EC | gene rule | PMID
aspartase racemase | D-aspartate ⇌ L-aspartate | cytosol | 5.1.1.13 | Latilactobacillus_curvatus_ELA204029__testmultiplegenomes.RAST.CDS.222 | -
Asparagine Synthase (Glutamine-Hydrolysing) | L-aspartate + ATP + L-glutamine + H2O → AMP + L-asparagine + L-glutamate + H+ + Diphosphate | cytosol | 6.3.5.4 | Latilactobacillus_curvatus_ELA204029__testmultiplegenomes.RAST.CDS.430 | -
L-Asparagine Amidohydrolase / Cyanoamino Acid Metabolism / Nitrogen Metabolism Ec:3.5.1.1 Ec:3.5.1.38 | L-asparagine + H2O → L-aspartate + Ammonium | cytosol | - | Latilactobacillus_curvatus_ELA204029__testmultiplegenomes.RAST.CDS.958 | -
L-aspartate 4-carboxy-lyase (L-alanine-forming) | L-aspartate + H+ ⇌ L-alanine + CO2 | cytosol | 4.1.1.12 | Latilactobacillus_curvatus_ELA204029__testmultiplegenomes.RAST.CDS.224 | -
Alanine Racemase | L-alanine ⇌ D-alanine | cytosol | 5.1.1.1 | Latilactobacillus_curvatus_ELA204029__testmultiplegenomes.RAST.CDS.1424 or Latilactobacillus_curvatus_ELA204029__testmultiplegenomes.RAST.CDS.222 | -
D-alanine--D-alanine ligase (EC 6.3.2.4) | 2 D-alanine + ATP → ADP + D-Alanyl-D-alanine + H+ + phosphate | cytosol | - | Latilactobacillus_curvatus_ELA204029__testmultiplegenomes.RAST.CDS.875 | -
Aspartate Transaminase | 2-Oxoglutarate + L-aspartate ⇌ L-glutamate + Oxaloacetate | cytosol | 2.6.1.1 | Latilactobacillus_curvatus_ELA204029__testmultiplegenomes.RAST.CDS.746 or Latilactobacillus_curvatus_ELA204029__testmultiplegenomes.RAST.CDS.1748 | -